Alternate Carbon Metabolism in an organism or community that the file does not name
Subsystem of bin25.mdl (vicru93/Community-scale-metabolic-modelling-in-AD), a genome-scale metabolic model of an organism or community that the file does not name. It holds 5 reactions and 3 genes.
The model file names no subsystems; reactions are grouped by the subsystem or pathway that their identifiers have in BiGG, VMH, KEGG or MetaCyc, so a group may be only a fragment of its pathway.

1. Glycolate oxidase
   Glycolate + Ubiquinone-8 → Glyoxalate + Ubiquinol-8  (cytosol)
   Genes: bin25_SPAdes_re-assembly_contigs.fa_assembly.RAST.CDS.1787

2. Glycerone phosphate phosphohydrolase (alkaline optimum), EC 3.1.3.1, 3.1.3.2
   H2O + Glycerone-phosphate → Phosphate + Glycerone  (cytosol)
   Genes: bin25_SPAdes_re-assembly_contigs.fa_assembly.RAST.CDS.2307 and bin25_SPAdes_re-assembly_contigs.fa_assembly.RAST.CDS.2307_mRNA

3. Glycolate oxidase
   Glycolate + Menaquinone 8 → Glyoxalate + Menaquinol 8  (cytosol)
   Genes: bin25_SPAdes_re-assembly_contigs.fa_assembly.RAST.CDS.1787

4. Glycolate oxidase
   Glycolate + 2-Demethylmenaquinone 8 → Glyoxalate + 2-Demethylmenaquinol 8  (cytosol)
   Genes: bin25_SPAdes_re-assembly_contigs.fa_assembly.RAST.CDS.1787

5. Tricarballylate oxidase
   cis-Aconitate + Ubiquinol-8 → tricarballylate + Ubiquinone-8  (cytosol)

Genes: bin25_SPAdes_re-assembly_contigs.fa_assembly.RAST.CDS.1787, bin25_SPAdes_re-assembly_contigs.fa_assembly.RAST.CDS.2307, bin25_SPAdes_re-assembly_contigs.fa_assembly.RAST.CDS.2307_mRNA